Biosynthesis of amino acids - Sporosarcina jeotgali
KEGG pathway sjt01230
Organism: Sporosarcina jeotgali (Prokaryotes > Bacteria > Bacilli > Sporosarcina)
Genes are placed on KEGG's reference pathway by orthology. The organism may not use every step.
Only part of this genome's gene assignments is listed here.
Class: Pathway map

[Valine/isoleucine biosynthesis, pyruvate => valine / 2-oxobutanoate => isoleucine (module M00019, complete in this genome)]
1) Pyruvate => (S)-2-Acetolactate. (S)-2-Acetolactate + CO2 <=> 2 Pyruvate (R00226, EC 2.2.1.6). Catalysed by acetolactate synthase I/III small subunit: ilvN (PGH26_03170).
2) (S)-2-Acetolactate <=> 3-Hydroxy-3-methyl-2-oxobutanoic acid (R05071, EC 1.1.1.86). Catalysed by ketol-acid reductoisomerase: ilvC (PGH26_03175).
3) 3-Hydroxy-3-methyl-2-oxobutanoic acid => (R)-2,3-Dihydroxy-3-methylbutanoate. (R)-2,3-Dihydroxy-3-methylbutanoate + NADP+ <=> 3-Hydroxy-3-methyl-2-oxobutanoic acid + NADPH + H+ (R04440, EC 1.1.1.86). Catalysed by ketol-acid reductoisomerase: ilvC.
  Alternative to steps 2-3: (S)-2-Acetolactate => (R)-2,3-Dihydroxy-3-methylbutanoate. (R)-2,3-Dihydroxy-3-methylbutanoate + NADP+ <=> (S)-2-Acetolactate + NADPH + H+ (R04439, EC 1.1.1.86). Catalysed by ketol-acid reductoisomerase: ilvC.
4) (R)-2,3-Dihydroxy-3-methylbutanoate => 3-Methyl-2-oxobutanoic acid. (R)-2,3-Dihydroxy-3-methylbutanoate <=> 3-Methyl-2-oxobutanoic acid + H2O (R04441, EC 4.2.1.9). Catalysed by dihydroxy-acid dehydratase: ilvD (PGH26_03160).
5) 3-Methyl-2-oxobutanoic acid <=> L-Valine. Reaction R01214.
6) New starting compound: 2-Oxobutanoate => (S)-2-Aceto-2-hydroxybutanoate. Pyruvate + 2-Oxobutanoate <=> (S)-2-Aceto-2-hydroxybutanoate + CO2 (R08648, EC 2.2.1.6). Catalysed by acetolactate synthase I/III small subunit: ilvN.
7) (S)-2-Aceto-2-hydroxybutanoate <=> (R)-3-Hydroxy-3-methyl-2-oxopentanoate (R05069, EC 1.1.1.86). Catalysed by ketol-acid reductoisomerase: ilvC.
8) (R)-3-Hydroxy-3-methyl-2-oxopentanoate => (R)-2,3-Dihydroxy-3-methylpentanoate. (R)-2,3-Dihydroxy-3-methylpentanoate + NADP+ <=> (R)-3-Hydroxy-3-methyl-2-oxopentanoate + NADPH + H+ (R05068, EC 1.1.1.86). Catalysed by ketol-acid reductoisomerase: ilvC.
9) (R)-2,3-Dihydroxy-3-methylpentanoate => (S)-3-Methyl-2-oxopentanoic acid. (R)-2,3-Dihydroxy-3-methylpentanoate <=> (S)-3-Methyl-2-oxopentanoic acid + H2O (R05070, EC 4.2.1.9). Catalysed by dihydroxy-acid dehydratase: ilvD.
10) (S)-3-Methyl-2-oxopentanoic acid <=> L-Isoleucine. Reaction R02199.

[Glycolysis, core module involving three-carbon compounds (module M00002, complete in this genome)]
1) Glycerone phosphate <=> D-Glyceraldehyde 3-phosphate. D-Glyceraldehyde 3-phosphate <=> Glycerone phosphate (R01015, EC 5.3.1.1). Catalysed by triosephosphate isomerase (TIM): tpiA (PGH26_11285).
2) D-Glyceraldehyde 3-phosphate <=> 3-Phospho-D-glyceroyl phosphate. D-Glyceraldehyde 3-phosphate + Orthophosphate + NAD+ <=> 3-Phospho-D-glyceroyl phosphate + NADH + H+ (R01061, EC 1.2.1.12, 1.2.1.59). Catalysed by glyceraldehyde 3-phosphate dehydrogenase (phosphorylating): gap (PGH26_11295); glyceraldehyde-3-phosphate dehydrogenase (NAD(P)+) (phosphorylating): PGH26_09670. Alternatively: D-Glyceraldehyde 3-phosphate + Orthophosphate + NADP+ <=> 3-Phospho-D-glyceroyl phosphate + NADPH + H+ (R01063, EC 1.2.1.59). Catalysed by glyceraldehyde-3-phosphate dehydrogenase (NAD(P)+) (phosphorylating): PGH26_09670.
3) 3-Phospho-D-glyceroyl phosphate <=> 3-Phospho-D-glycerate. Reaction R01512.
4) 3-Phospho-D-glycerate <=> 2-Phospho-D-glycerate. 2-Phospho-D-glycerate <=> 3-Phospho-D-glycerate (R01518, EC 5.4.2.11, 5.4.2.12). Catalysed by 2,3-bisphosphoglycerate-dependent phosphoglycerate mutase: PGH26_06955; 2,3-bisphosphoglycerate-independent phosphoglycerate mutase: gpmI (PGH26_11280).
5) 2-Phospho-D-glycerate <=> Phosphoenolpyruvate. 2-Phospho-D-glycerate <=> Phosphoenolpyruvate + H2O (R00658, EC 4.2.1.11). Catalysed by enolase 1/2/3: eno (PGH26_11275).
6) Phosphoenolpyruvate => Pyruvate. ATP + Pyruvate <=> ADP + Phosphoenolpyruvate (R00200, EC 2.7.1.40). Catalysed by pyruvate kinase: pyk (PGH26_09730).

[Shikimate pathway, phosphoenolpyruvate + erythrose-4P => chorismate (module M00022, complete in this genome)]
1) Phosphoenolpyruvate + D-Erythrose 4-phosphate => 2-Dehydro-3-deoxy-D-arabino-heptonate 7-phosphate. Reaction R01826.
2) 2-Dehydro-3-deoxy-D-arabino-heptonate 7-phosphate => 3-Dehydroquinate. 2-Dehydro-3-deoxy-D-arabino-heptonate 7-phosphate <=> 3-Dehydroquinate + Orthophosphate (R03083, EC 4.2.3.4). Catalysed by 3-dehydroquinate synthase: aroB (PGH26_05680).
3) 3-Dehydroquinate => 3-Dehydroshikimate. 3-Dehydroquinate <=> 3-Dehydroshikimate + H2O (R03084, EC 4.2.1.10). Catalysed by 3-dehydroquinate dehydratase II: aroQ (PGH26_06445).
4) 3-Dehydroshikimate => Shikimate. Shikimate + NADP+ <=> 3-Dehydroshikimate + NADPH + H+ (R02413, EC 1.1.1.25). Catalysed by shikimate dehydrogenase: aroE (PGH26_06010).
5) Shikimate => Shikimate 3-phosphate. Reaction R02412.
6) Shikimate 3-phosphate => 5-O-(1-Carboxyvinyl)-3-phosphoshikimate. Phosphoenolpyruvate + Shikimate 3-phosphate <=> Orthophosphate + 5-O-(1-Carboxyvinyl)-3-phosphoshikimate (R03460, EC 2.5.1.19). Catalysed by 3-phosphoshikimate 1-carboxyvinyltransferase: aroA (PGH26_05700).
7) 5-O-(1-Carboxyvinyl)-3-phosphoshikimate => Chorismate. 5-O-(1-Carboxyvinyl)-3-phosphoshikimate <=> Chorismate + Orthophosphate (R01714, EC 4.2.3.5). Catalysed by chorismate synthase: aroC (PGH26_05675).

[Pentose phosphate pathway, non-oxidative phase, fructose-6P => ribose-5P (module M00007, complete in this genome)]
1) D-Fructose 6-phosphate + D-Glyceraldehyde 3-phosphate <=> D-Erythrose 4-phosphate + D-Xylulose 5-phosphate (R01067, EC 2.2.1.1). Catalysed by transketolase: tkt (PGH26_05350).
2) D-Erythrose 4-phosphate + D-Fructose 6-phosphate <=> Sedoheptulose 7-phosphate + D-Glyceraldehyde 3-phosphate. Sedoheptulose 7-phosphate + D-Glyceraldehyde 3-phosphate <=> D-Erythrose 4-phosphate + D-Fructose 6-phosphate (R08575, EC 2.2.1.2). Catalysed by transaldolase: fsa (PGH26_01625).
3) Sedoheptulose 7-phosphate + D-Glyceraldehyde 3-phosphate <=> D-Ribose 5-phosphate + D-Xylulose 5-phosphate (R01641, EC 2.2.1.1). Catalysed by transketolase: tkt.
4) D-Xylulose 5-phosphate <=> D-Ribulose 5-phosphate. D-Ribulose 5-phosphate <=> D-Xylulose 5-phosphate (R01529, EC 5.1.3.1). Catalysed by ribulose-phosphate 3-epimerase: rpe (PGH26_04695).
5) D-Ribulose 5-phosphate <=> D-Ribose 5-phosphate. D-Ribose 5-phosphate <=> D-Ribulose 5-phosphate (R01056, EC 5.3.1.6). Catalysed by ribose 5-phosphate isomerase B: rpiB (PGH26_01690).

[Lysine biosynthesis, DAP dehydrogenase pathway, aspartate => lysine (module M00526, complete in this genome)]
1) L-Aspartate => 4-Phospho-L-aspartate. Reaction R00480.
2) 4-Phospho-L-aspartate => L-Aspartate 4-semialdehyde. Reaction R02291.
3) L-Aspartate 4-semialdehyde => (2S,4S)-4-Hydroxy-2,3,4,5-tetrahydrodipicolinate. L-Aspartate 4-semialdehyde + Pyruvate <=> (2S,4S)-4-Hydroxy-2,3,4,5-tetrahydrodipicolinate + H2O (R10147, EC 4.3.3.7). Catalysed by 4-hydroxy-tetrahydrodipicolinate synthase: dapA (PGH26_05185), dapA (PGH26_08740).
4) (2S,4S)-4-Hydroxy-2,3,4,5-tetrahydrodipicolinate => 2,3,4,5-Tetrahydrodipicolinate. 2,3,4,5-Tetrahydrodipicolinate + NAD+ + H2O <=> (2S,4S)-4-Hydroxy-2,3,4,5-tetrahydrodipicolinate + NADH + H+ (R04198, EC 1.17.1.8). Catalysed by 4-hydroxy-tetrahydrodipicolinate reductase: dapB (PGH26_05755). Alternatively: 2,3,4,5-Tetrahydrodipicolinate + NADP+ + H2O <=> (2S,4S)-4-Hydroxy-2,3,4,5-tetrahydrodipicolinate + NADPH + H+ (R04199, EC 1.17.1.8). Catalysed by 4-hydroxy-tetrahydrodipicolinate reductase: dapB.
5) 2,3,4,5-Tetrahydrodipicolinate => L-2-Amino-6-oxoheptanedioate. L-2-Amino-6-oxoheptanedioate <=> 2,3,4,5-Tetrahydrodipicolinate + H2O (R04336). Non-enzymatic.
6) L-2-Amino-6-oxoheptanedioate => meso-2,6-Diaminoheptanedioate. Reaction R02755.
7) meso-2,6-Diaminoheptanedioate => L-Lysine. meso-2,6-Diaminoheptanedioate <=> L-Lysine + CO2 (R00451, EC 4.1.1.20). Catalysed by diaminopimelate decarboxylase: lysA (PGH26_05470).

[Formaldehyde assimilation, ribulose monophosphate pathway (module M00345, complete in this genome)]
1) D-Ribulose 5-phosphate + Formaldehyde <=> D-arabino-Hex-3-ulose 6-phosphate (R05338, EC 4.1.2.43). Catalysed by 3-hexulose-6-phosphate synthase: hxlA (PGH26_13275).
2) D-arabino-Hex-3-ulose 6-phosphate <=> D-Fructose 6-phosphate (R05339, EC 5.3.1.27). Catalysed by 6-phospho-3-hexuloisomerase: hxlB (PGH26_13270).
3) D-Fructose 6-phosphate <=> D-Fructose 1,6-bisphosphate. ATP + D-Fructose 6-phosphate <=> ADP + D-Fructose 1,6-bisphosphate (R00756, EC 2.7.1.11). Catalysed by 6-phosphofructokinase 1: pfkA (PGH26_09735).
4) D-Fructose 1,6-bisphosphate <=> D-Glyceraldehyde 3-phosphate. Reaction R01068.

[Citrate cycle, first carbon oxidation, oxaloacetate => 2-oxoglutarate (module M00010, complete in this genome)]
1) Oxaloacetate + Acetyl-CoA => Citrate. Citrate + CoA <=> Acetyl-CoA + H2O + Oxaloacetate (R00351, EC 2.3.3.5). Catalysed by 2-methylcitrate synthase: citZ (PGH26_09715).
2) Citrate => Isocitrate. Citrate <=> cis-Aconitate + H2O (R01325, EC 4.2.1.3). Catalysed by aconitate hydratase A / 2-methylisocitrate dehydratase: acnA (PGH26_07255). Then: Isocitrate <=> cis-Aconitate + H2O (R01900, EC 4.2.1.3). Catalysed by aconitate hydratase A / 2-methylisocitrate dehydratase: acnA. Alternatively: Citrate <=> Isocitrate (R01324, EC 4.2.1.3). Catalysed by aconitate hydratase A / 2-methylisocitrate dehydratase: acnA.
3) Isocitrate => 2-Oxoglutarate. Isocitrate + NADP+ <=> Oxalosuccinate + NADPH + H+ (R01899, EC 1.1.1.42). Catalysed by isocitrate dehydrogenase: icd (PGH26_09710). Then: Oxalosuccinate <=> 2-Oxoglutarate + CO2 (R00268, EC 1.1.1.42). Catalysed by isocitrate dehydrogenase: icd. Alternatively: Isocitrate + NADP+ <=> 2-Oxoglutarate + CO2 + NADPH + H+ (R00267, EC 1.1.1.42). Catalysed by isocitrate dehydrogenase: icd.

[Cysteine biosynthesis, serine => cysteine (module M00021, complete in this genome)]
1) L-Serine => O-Acetyl-L-serine. L-Serine + Acetyl-CoA <=> O-Acetyl-L-serine + CoA (R00586, EC 2.3.1.30). Catalysed by serine O-acetyltransferase: cysE (PGH26_14890).
2) O-Acetyl-L-serine + Hydrogen sulfide => L-Cysteine. O-Acetyl-L-serine + Hydrogen sulfide <=> L-Cysteine + Acetate (R00897, EC 2.5.1.47). Catalysed by cysteine synthase: cysK (PGH26_00435).

[Histidine biosynthesis, PRPP => histidine (module M00026, partly present)]
1) 5-Phospho-alpha-D-ribose 1-diphosphate => 1-(5-Phospho-D-ribosyl)-ATP. 1-(5-Phospho-D-ribosyl)-ATP + Diphosphate <=> ATP + 5-Phospho-alpha-D-ribose 1-diphosphate (R01071, EC 2.4.2.17). Catalysed by ATP phosphoribosyltransferase: hisG (PGH26_10330).
2) 1-(5-Phospho-D-ribosyl)-ATP => Phosphoribosyl-AMP. 1-(5-Phospho-D-ribosyl)-ATP + H2O <=> Phosphoribosyl-AMP + Diphosphate (R04035, EC 3.6.1.31). Catalysed by phosphoribosyl-AMP cyclohydrolase / phosphoribosyl-ATP pyrophosphohydrolase: hisIE (PGH26_10305).
3) Phosphoribosyl-AMP => 5-(5-Phospho-D-ribosylaminoformimino)-1-(5-phosphoribosyl)-imidazole-4-carboxamide. Phosphoribosyl-AMP + H2O <=> 5-(5-Phospho-D-ribosylaminoformimino)-1-(5-phosphoribosyl)-imidazole-4-carboxamide (R04037, EC 3.5.4.19). Catalysed by phosphoribosyl-AMP cyclohydrolase / phosphoribosyl-ATP pyrophosphohydrolase: hisIE.
4) 5-(5-Phospho-D-ribosylaminoformimino)-1-(5-phosphoribosyl)-imidazole-4-carboxamide <=> N-(5'-Phospho-D-1'-ribulosylformimino)-5-amino-1-(5''-phospho-D-ribosyl)-4-imidazolecarboxamide (R04640, EC 5.3.1.16). Catalysed by phosphoribosylformimino-5-aminoimidazole carboxamide ribotide isomerase: hisA (PGH26_10315).
5) N-(5'-Phospho-D-1'-ribulosylformimino)-5-amino-1-(5''-phospho-D-ribosyl)-4-imidazolecarboxamide => D-erythro-1-(Imidazol-4-yl)glycerol 3-phosphate. N-(5'-Phospho-D-1'-ribulosylformimino)-5-amino-1-(5''-phospho-D-ribosyl)-4-imidazolecarboxamide + L-Glutamine <=> D-erythro-1-(Imidazol-4-yl)glycerol 3-phosphate + 1-(5'-Phosphoribosyl)-5-amino-4-imidazolecarboxamide + L-Glutamate (R04558, EC 4.3.2.10). Catalysed by imidazole glycerol-phosphate synthase subunit HisF: hisF (PGH26_10310).
6) D-erythro-1-(Imidazol-4-yl)glycerol 3-phosphate => 3-(Imidazol-4-yl)-2-oxopropyl phosphate. D-erythro-1-(Imidazol-4-yl)glycerol 3-phosphate <=> 3-(Imidazol-4-yl)-2-oxopropyl phosphate + H2O (R03457, EC 4.2.1.19). Catalysed by imidazoleglycerol-phosphate dehydratase: hisB (PGH26_10320).
7) 3-(Imidazol-4-yl)-2-oxopropyl phosphate => L-Histidinol phosphate. L-Histidinol phosphate + 2-Oxoglutarate <=> 3-(Imidazol-4-yl)-2-oxopropyl phosphate + L-Glutamate (R03243, EC 2.6.1.9). Catalysed by histidinol-phosphate aminotransferase: hisC (PGH26_05690), hisC (PGH26_10300).
8) L-Histidinol phosphate => L-Histidinol. Reaction R03013.
9) L-Histidinol => L-Histidinal. L-Histidinol + NAD+ <=> L-Histidinal + NADH + H+ (R03012, EC 1.1.1.23). Catalysed by histidinol dehydrogenase: hisD (PGH26_10325).
10) L-Histidinal => L-Histidine. L-Histidinal + H2O + NAD+ <=> L-Histidine + NADH + H+ (R01163, EC 1.1.1.23). Catalysed by histidinol dehydrogenase: hisD.

[Phenylalanine biosynthesis, chorismate => phenylpyruvate => phenylalanine (module M00024, partly present)]
1) Chorismate <=> Prephenate (R01715, EC 5.4.99.5). Catalysed by chorismate mutase: aroH (PGH26_05685).
2) Prephenate => Phenylpyruvate. Prephenate <=> Phenylpyruvate + H2O + CO2 (R01373, EC 4.2.1.51). Catalysed by prephenate dehydratase: pheA (PGH26_08180).
3) Phenylpyruvate => L-Phenylalanine. L-Phenylalanine + 2-Oxoglutarate <=> Phenylpyruvate + L-Glutamate (R00694, EC 2.6.1.1, 2.6.1.9). Catalysed by aspartate aminotransferase: PGH26_05800; histidinol-phosphate aminotransferase: hisC.

[Urea cycle (module M00029, partly present)]
1) Ammonia => Carbamoyl phosphate. Reaction R00149.
2) Carbamoyl phosphate + L-Ornithine => L-Citrulline. Carbamoyl phosphate + L-Ornithine <=> Orthophosphate + L-Citrulline (R01398, EC 2.1.3.3). Catalysed by ornithine carbamoyltransferase: argF (PGH26_09515).
3) L-Citrulline + L-Aspartate => N-(L-Arginino)succinate. Reaction R01954.
4) N-(L-Arginino)succinate => L-Arginine + Fumarate. N-(L-Arginino)succinate <=> Fumarate + L-Arginine (R01086, EC 4.3.2.1). Catalysed by argininosuccinate lyase: argH (PGH26_03225), argH (PGH26_10535).
5) L-Arginine => L-Ornithine + Urea. L-Arginine + H2O <=> L-Ornithine + Urea (R00551, EC 3.5.3.1). Catalysed by arginase: rocF (PGH26_14540).

[Isoleucine biosynthesis, pyruvate => 2-oxobutanoate (module M00535, partly present)]
1) Pyruvate => (R)-2-Methylmalate. Reaction R07399.
2) (R)-2-Methylmalate => 2-Methylmaleate. (R)-2-Methylmalate <=> 2-Methylmaleate + H2O (R03896, EC 4.2.1.35). Catalysed by 3-isopropylmalate/(R)-2-methylmalate dehydratase large subunit: leuC (PGH26_03190); 3-isopropylmalate/(R)-2-methylmalate dehydratase small subunit: leuD (PGH26_03195).
3) 2-Methylmaleate => D-erythro-3-Methylmalate. 2-Methylmaleate + H2O <=> D-erythro-3-Methylmalate (R03898, EC 4.2.1.35). Catalysed by 3-isopropylmalate/(R)-2-methylmalate dehydratase large subunit: leuC; 3-isopropylmalate/(R)-2-methylmalate dehydratase small subunit: leuD.
4) D-erythro-3-Methylmalate => 2-Oxobutanoate. 2-Oxobutanoate + CO2 + NADH + H+ <=> D-erythro-3-Methylmalate + NAD+ (R00994, EC 1.1.1.85). Catalysed by 3-isopropylmalate dehydrogenase: leuB (PGH26_03185).

[Further reactions]
  L-Homoserine => O-Succinyl-L-homoserine. Succinyl-CoA + L-Homoserine <=> CoA + O-Succinyl-L-homoserine (R01777, EC 2.3.1.46). Catalysed by homoserine O-succinyltransferase/O-acetyltransferase: metA (PGH26_10385).
  L-Homoserine => O-Phospho-L-homoserine. ATP + L-Homoserine <=> ADP + O-Phospho-L-homoserine (R01771, EC 2.7.1.39). Catalysed by homoserine kinase: thrB (PGH26_00155).
  L-Homocysteine => L-Methionine. 5-Methyltetrahydrofolate + L-Homocysteine <=> Tetrahydrofolate + L-Methionine (R00946, EC 2.1.1.13). Catalysed by 5-methyltetrahydrofolate--homocysteine methyltransferase: metH (PGH26_14965).
  L-Threonine => 2-Oxobutanoate. L-Threonine <=> 2-Oxobutanoate + Ammonia (R00996, EC 4.3.1.19). Catalysed by threonine dehydratase: ilvA (PGH26_08055).
  L-Methionine => S-Adenosyl-L-methionine. Orthophosphate + Diphosphate + S-Adenosyl-L-methionine <=> ATP + L-Methionine + H2O (R00177, EC 2.5.1.6). Catalysed by S-adenosylmethionine synthetase: metK (PGH26_10675), metK (PGH26_12940).
  S-Adenosyl-L-methionine <=> S-Adenosyl-L-homocysteine (R10404, EC 2.1.1.-). Catalysed by putative AdoMet-dependent methyltransferase: PGH26_07460.
  1-(2-Carboxyphenylamino)-1-deoxy-D-ribulose 5-phosphate => Indoleglycerol phosphate. 1-(2-Carboxyphenylamino)-1-deoxy-D-ribulose 5-phosphate <=> Indoleglycerol phosphate + CO2 + H2O (R03508, EC 4.1.1.48). Catalysed by indole-3-glycerol phosphate synthase: trpC (PGH26_15165).
  Indoleglycerol phosphate => L-Tryptophan. L-Serine + Indoleglycerol phosphate <=> L-Tryptophan + D-Glyceraldehyde 3-phosphate + H2O (R02722, EC 4.2.1.20). Catalysed by tryptophan synthase alpha chain: trpA (PGH26_15150).
  O-Phospho-L-homoserine => L-Threonine. O-Phospho-L-homoserine + H2O <=> L-Threonine + Orthophosphate (R01466, EC 4.2.3.1). Catalysed by threonine synthase: thrC (PGH26_00150).
  (S)-1-Pyrroline-5-carboxylate => L-Proline. L-Proline + NADP+ <=> (S)-1-Pyrroline-5-carboxylate + NADPH + H+ (R01251, EC 1.5.1.2). Catalysed by pyrroline-5-carboxylate reductase: proC (PGH26_06720).
  3-(4-Hydroxyphenyl)pyruvate => L-Tyrosine. L-Tyrosine + 2-Oxoglutarate <=> 3-(4-Hydroxyphenyl)pyruvate + L-Glutamate (R00734, EC 2.6.1.1, 2.6.1.9). Catalysed by aspartate aminotransferase: PGH26_05800; histidinol-phosphate aminotransferase: hisC.
  L-Arogenate => L-Phenylalanine. L-Arogenate <=> L-Phenylalanine + H2O + CO2 (R00691, EC 4.2.1.51). Catalysed by prephenate dehydratase: pheA.
  Pyruvate => Oxaloacetate. ATP + Pyruvate + HCO3- <=> ADP + Orthophosphate + Oxaloacetate (R00344, EC 6.4.1.1). Catalysed by pyruvate carboxylase: pyc (PGH26_04310).
  alpha-Isopropylmalate => (2R,3S)-3-Isopropylmalate. (2R,3S)-3-Isopropylmalate <=> alpha-Isopropylmalate (R10170, EC 4.2.1.33). Catalysed by 3-isopropylmalate/(R)-2-methylmalate dehydratase large subunit: leuC; 3-isopropylmalate/(R)-2-methylmalate dehydratase small subunit: leuD.
  (2R,3S)-3-Isopropylmalate => 4-Methyl-2-oxopentanoate. (2R,3S)-3-Isopropylmalate + NAD+ <=> 4-Methyl-2-oxopentanoate + CO2 + NADH + H+ (R10052, EC 1.1.1.85). Catalysed by 3-isopropylmalate dehydrogenase: leuB.
  L-Aspartate <=> Oxaloacetate. L-Aspartate + 2-Oxoglutarate <=> Oxaloacetate + L-Glutamate (R00355, EC 2.6.1.1). Catalysed by aspartate aminotransferase: PGH26_05800.
  L-Glutamate => L-Glutamine. ATP + L-Glutamate + Ammonia <=> ADP + Orthophosphate + L-Glutamine (R00253, EC 6.3.1.2). Catalysed by glutamine synthetase: glnA (PGH26_07160), glnA (PGH26_07170).
  L-Serine => Pyruvate. L-Serine <=> Pyruvate + Ammonia (R00220, EC 4.3.1.17, 4.3.1.19). Catalysed by L-serine dehydratase: sdaAB (PGH26_04725), sdaAA (PGH26_04730); threonine dehydratase: ilvA.
  (S)-1-Pyrroline-5-carboxylate => L-Proline. L-Proline + NAD+ <=> (S)-1-Pyrroline-5-carboxylate + NADH + H+ (R01248, EC 1.5.1.2). Catalysed by pyrroline-5-carboxylate reductase: proC.
  O-Phospho-L-serine => L-Cysteine. O-Phospho-L-serine + Hydrogen sulfide <=> L-Cysteine + Orthophosphate (R07274, EC 2.5.1.47). Catalysed by cysteine synthase: cysK.
  L-Histidinol => L-Histidine. L-Histidinol + 2 NAD+ + H2O <=> L-Histidine + 2 NADH + 2 H+ (R01158, EC 1.1.1.23). Catalysed by histidinol dehydrogenase: hisD.

[Modules complete in this genome]
  Lysine biosynthesis, DAP dehydrogenase pathway, aspartate => lysine (M00526)
  Valine/isoleucine biosynthesis, pyruvate => valine / 2-oxobutanoate => isoleucine (M00019)
  Cysteine biosynthesis, serine => cysteine (M00021)
  Shikimate pathway, phosphoenolpyruvate + erythrose-4P => chorismate (M00022)
  Formaldehyde assimilation, ribulose monophosphate pathway (M00345)
  Citrate cycle, first carbon oxidation, oxaloacetate => 2-oxoglutarate (M00010)
  Glycolysis, core module involving three-carbon compounds (M00002)
  Pentose phosphate pathway, non-oxidative phase, fructose-6P => ribose-5P (M00007)
  Isoleucine biosynthesis, threonine => 2-oxobutanoate => isoleucine (M00570)
  Leucine biosynthesis, 2-oxoisovalerate => 2-oxoisocaproate (M00432)
